Valine, leucine and isoleucine biosynthesis in Mycobacterium sp. (strain MCS)
Subsystem of Path2Models BMID000000140704, a genome-scale metabolic model of Mycobacterium sp. (strain MCS). It holds 24 reactions and 22 genes.
The model assigns no subsystems; reactions are grouped by the KEGG pathway of their KEGG reaction, so a group may be only a fragment of its pathway. Arrows are two-way because the pipeline did not curate directions.

1. R03898 (MNXR15483_i), EC 4.2.1.35
   H2O + citraconate(2-) ⇌ D-erythro-3-methylmalate(2-)  (intracellular)
   Genes: Mmcs_1921 or Mmcs_1922

2. (2R,3S)-3-methylmalate:NAD+ oxidoreductase (MNXR14719_i), EC 1.1.1.85, 1.1.1.n5
   NADH(2-) + CO(2) + 2-oxobutanoate ⇌ D-erythro-3-methylmalate(2-) + NAD(+)  (intracellular)
   Genes: Mmcs_1911 or Mmcs_2572

3. 3-Isopropylmalate:NAD+ oxidoreductase (MNXR3132_i), EC 1.1.1.85
   H(+) + NADH(2-) + (2S)-2-isopropyl-3-oxosuccinate(2-) ⇌ NAD(+) + (2R,3S)-3-isopropylmalate(2-)  (intracellular)
   Genes: Mmcs_1911 or Mmcs_2572 or MetaCyc_GHQ8_1923_MONOMER or MetaCyc_GHQ8_2590_MONOMER

4. 3-Isopropylmalate hydro-lyase (MNXR3133_i), EC 4.2.1.33
   (2R,3S)-3-isopropylmalate(2-) ⇌ 2-isopropylmaleate(2-) + H2O  (intracellular)
   Genes: Mmcs_1921 or Mmcs_1922 or MetaCyc_GHQ8_1935_MONOMER or MetaCyc_GHQ8_1936_MONOMER

5. 2-Isopropylmalate hydro-lyase (MNXR3134_i), EC 4.2.1.33
   (2S)-2-isopropylmalate(2-) ⇌ 2-isopropylmaleate(2-) + H2O  (intracellular)
   Genes: Mmcs_1921 or Mmcs_1922 or MetaCyc_GHQ8_1935_MONOMER or MetaCyc_GHQ8_1936_MONOMER

6. L-leucine:NAD+ oxidoreductase (deaminating) (MNXR5732_i), EC 1.4.1.9
   H(+) + NADH(2-) + NH4(+) + 4-methyl-2-oxopentanoate ⇌ L-leucine zwitterion + H2O + NAD(+)  (intracellular)
   Genes: Mmcs_3308

7. L-Leucine:2-oxoglutarate aminotransferase (MNXR31792_i), EC 2.6.1.42, 2.6.1.6, 2.6.1.67
   4-methyl-2-oxopentanoate + L-glutamate ⇌ L-leucine zwitterion + 2-oxoglutarate  (intracellular)
   Genes: Mmcs_3308 or MetaCyc_GHQ8_3336_MONOMER

8. L-Valine:2-oxoglutarate aminotransferase (MNXR32586_i), EC 2.6.1.42, 2.6.1.6
   3-methyl-2-oxobutanoate + L-glutamate ⇌ L-valine zwitterion + 2-oxoglutarate  (intracellular)
   Genes: Mmcs_3308 or Mmcs_0441 or MetaCyc_GHQ8_3336_MONOMER

9. L-Isoleucine:2-oxoglutarate aminotransferase (MNXR31743_i), EC 2.6.1.42, 2.6.1.67
   2-oxoglutarate + L-isoleucine zwitterion ⇌ (S)-3-methyl-2-oxovalerate + L-glutamate  (intracellular)
   Genes: Mmcs_3308 or MetaCyc_GHQ8_3336_MONOMER

10. (R)-2,3-Dihydroxy-3-methylpentanoate hydro-lyase (MNXR1536_i), EC 4.2.1.9
   H2O + (S)-3-methyl-2-oxovalerate ⇌ (2R,3R)-2,3-dihydroxy-3-methylpentanoate  (intracellular)
   Genes: Mmcs_0146 or MetaCyc_GHQ8_149_MONOMER

11. (R)-2,3-Dihydroxy-3-methylpentanoate:NADP+ oxidoreductase (isomerizing) (MNXR15892_i), EC 1.1.1.86
   H(+) + (R)-3-hydroxy-3-methyl-2-oxopentanoate + NADPH ⇌ (2R,3R)-2,3-dihydroxy-3-methylpentanoate + NADP(+)  (intracellular)
   Genes: Mmcs_1908

12. (R)-2,3-Dihydroxy-3-methylbutanoate:NADP+ oxidoreductase (isomerizing) (MNXR15675_i), EC 1.1.1.86
   H(+) + 3-hydroxy-3-methyl-2-oxobutanoate + NADPH ⇌ NADP(+) + 2,3-dihydroxy-3-methylbutanoate  (intracellular)
   Genes: Mmcs_1908

13. 2,3-Dihydroxy-3-methylbutanoate hydro-lyase (MNXR1535_i), EC 4.2.1.9
   2,3-dihydroxy-3-methylbutanoate ⇌ H2O + 3-methyl-2-oxobutanoate  (intracellular)
   Genes: Mmcs_0146 or MetaCyc_GHQ8_149_MONOMER

14. acetyl-CoA:3-methyl-2-oxobutanoate C-acetyltransferase (thioester-hydrolysing, carboxymethyl-forming) (MNXR3135_i), EC 2.3.3.13, 4.1.3.12
   H2O + acetyl-CoA(4-) + 3-methyl-2-oxobutanoate ⇌ H(+) + CoA + (2S)-2-isopropylmalate(2-)  (intracellular)
   Genes: Mmcs_4898 or MetaCyc_GHQ8_4952_MONOMER

15. L-Valine:pyruvate aminotransferase (MNXR5342_i), EC 2.6.1.66
   3-methyl-2-oxobutanoate + L-alanine zwitterion ⇌ L-valine zwitterion + pyruvate  (intracellular)
   Genes: Mmcs_0441 or Mmcs_3308

16. pyruvate:2-oxobutanoate acetaldehydetransferase (decarboxylating) (MNXR385_i), EC 2.2.1.6, 4.1.3.18
   H(+) + 2-oxobutanoate + pyruvate ⇌ (S)-2-hydroxy-2-ethyl-3-oxobutanoate + CO(2)  (intracellular)
   Genes: Mmcs_1906 or Mmcs_1907 or MetaCyc_GHQ8_1918_MONOMER or MetaCyc_GHQ8_1919_MONOMER

17. (S)-2-Aceto-2-hydroxybutanoate:NADP+ oxidoreductase (isomerizing) (MNXR15893_i), EC 1.1.1.86, 5.4.99.3
   (S)-2-hydroxy-2-ethyl-3-oxobutanoate ⇌ (R)-3-hydroxy-3-methyl-2-oxopentanoate  (intracellular)
   Genes: Mmcs_1908

18. pyruvate:pyruvate acetaldehydetransferase (decarboxylating) (MNXR392_i), EC 2.2.1.6, 4.1.3.18
   H(+) + 2 pyruvate ⇌ CO(2) + 2-acetyllactate  (intracellular)
   Genes: Mmcs_1906 or Mmcs_1907 or MetaCyc_GHQ8_1918_MONOMER or MetaCyc_GHQ8_1919_MONOMER

19. 2-Acetolactate methylmutase (MNXR6714_i), EC 1.1.1.86, 5.4.99.3
   3-hydroxy-3-methyl-2-oxobutanoate ⇌ 2-acetyllactate  (intracellular)
   Genes: Mmcs_1908

20. R01652 (MNXR3962_i), EC 1.1.1.85
   H(+) + (2S)-2-isopropyl-3-oxosuccinate(2-) ⇌ CO(2) + 4-methyl-2-oxopentanoate  (intracellular)
   Genes: Mmcs_1911 or Mmcs_2572

21. L-Valine:NAD+ oxidoreductase(deaminating) (MNXR14818_i), EC 1.4.1.23, 1.4.1.9
   H(+) + NADH(2-) + NH4(+) + 3-methyl-2-oxobutanoate ⇌ L-valine zwitterion + H2O + NAD(+)  (intracellular)
   Genes: Mmcs_0441 or Mmcs_3308

22. L-Isoleucine:NAD+ oxidoreductase(deaminating) (MNXR14982_i), EC 1.4.1.9
   H2O + L-isoleucine zwitterion + NAD(+) ⇌ H(+) + NADH(2-) + NH4(+) + (S)-3-methyl-2-oxovalerate  (intracellular)
   Genes: Mmcs_3308

23. L-threonine ammonia-lyase (2-oxobutanoate-forming) (MNXR5058_i), EC 4.3.1.19
   NH4(+) + 2-oxobutanoate ⇌ L-threonine zwitterion  (intracellular)
   Genes: Mmcs_3083 or MetaCyc_GHQ8_3109_MONOMER

24. (R)-2-Methylmalate hydro-lyase (MNXR7636_i), EC 4.2.1.35
   H2O + citraconate(2-) ⇌ D-citramalate(2-)  (intracellular)
   Genes: Mmcs_1921 or Mmcs_1922

Genes: Mmcs_3083, MetaCyc_GHQ8_3109_MONOMER, Mmcs_3308, Mmcs_0441, MetaCyc_GHQ8_3336_MONOMER, Mmcs_1921, Mmcs_1922, Mmcs_1911, Mmcs_2572, Mmcs_1908, MetaCyc_GHQ8_1935_MONOMER, MetaCyc_GHQ8_1936_MONOMER, MetaCyc_GHQ8_1923_MONOMER, MetaCyc_GHQ8_2590_MONOMER, Mmcs_4898, MetaCyc_GHQ8_4952_MONOMER, Mmcs_0146, MetaCyc_GHQ8_149_MONOMER, Mmcs_1906, Mmcs_1907, MetaCyc_GHQ8_1918_MONOMER, MetaCyc_GHQ8_1919_MONOMER